One subsystem of Model Exported from COBRA Toolbox (emilpaulitz/PCM), a genome-scale metabolic model of an organism or community that the file does not name: 5926 reactions and 125 genes (part 88 of 225).

2755. photosystem II, EC 1.10.3.9
   2 H2O, water [chloroplast] + 4 H+, proton [chloroplast] + 4 Photon [chloroplast] + 2 Plastoquinone-9 [chloroplast] + 0.00847227 prot_G00024 [chloroplast] + 0.00585607 prot_G00137 [chloroplast] + 0.00852701 prot_G00232 [chloroplast] + 0.0043989 prot_G00284 [chloroplast] + 0.00411388 prot_G00503 [chloroplast] + 0.00354605 prot_G00579 [chloroplast] + 0.0105973 prot_G00800 [chloroplast] + 0.00334461 prot_G00816 [chloroplast] + 0.00721216 prot_G01079 [chloroplast] + 0.0266649 prot_G01698 [chloroplast] + 0.0118793 prot_G01761 [chloroplast] + 0.0033811 prot_G01765 [chloroplast] + 0.0167511 prot_G01767 [chloroplast] + 0.0144323 prot_P56761 [chloroplast] + 0.00342562 prot_P56779 [chloroplast] + 0.00150243 prot_P56781 [chloroplast] + 0.0025454 prot_P56782 [chloroplast] + 0.00239724 prot_P56790 [chloroplast] + 0.00163125 prot_P60129 [chloroplast] + 0.00139477 prot_P61839 [chloroplast] + 0.00161446 prot_P62095 [chloroplast] + 0.00152104 prot_P62100 [chloroplast] + 0.00138054 prot_P62109 [chloroplast] + 0.00172321 prot_P62113 [chloroplast] -> O2, oxygen [chloroplast] + 4 H+, proton [thylakoidLumen] + 2 Plastoquinol-9 [chloroplast]
   Genes: ATTanz_1_CG10540 and ATTanz_1_CG11350 and ATTanz_1_CG11360 and ATTanz_1_CG12230 and ATTanz_1_1G15490 and ATTanz_1_1G42390 and ATTanz_1_1G59910 and ATTanz_1_1G70640 and ATTanz_1_2G14190 and ATTanz_1_2G29960 and ATTanz_1_3G30260 and ATTanz_1_3G46540 and ATTanz_1_4G28350 and AtCg00070 and AtCg00080 and AtCg00220 and AtCg00270 and AtCg00300 and AtCg00550 and AtCg00560 and AtCg00570 and AtCg00580 and AtCg00690 and AtCg00700
   KEGG R09503; MetaNetX MNXR112923

2756. photosystem II, EC 1.10.3.9
   2 H2O, water [chloroplast] + 4 H+, proton [chloroplast] + 4 Photon [chloroplast] + 2 Plastoquinone-9 [chloroplast] + 0.00847227 prot_G00024 [chloroplast] + 0.00585607 prot_G00137 [chloroplast] + 0.00852701 prot_G00232 [chloroplast] + 0.0043989 prot_G00284 [chloroplast] + 0.00411388 prot_G00503 [chloroplast] + 0.00354605 prot_G00579 [chloroplast] + 0.0105973 prot_G00800 [chloroplast] + 0.00334461 prot_G00816 [chloroplast] + 0.00721216 prot_G01079 [chloroplast] + 0.0033811 prot_G01664 [chloroplast] + 0.0266649 prot_G01698 [chloroplast] + 0.0170967 prot_G01731 [chloroplast] + 0.0118793 prot_G01761 [chloroplast] + 0.0144323 prot_P56761 [chloroplast] + 0.00342562 prot_P56779 [chloroplast] + 0.00150243 prot_P56781 [chloroplast] + 0.0025454 prot_P56782 [chloroplast] + 0.00239724 prot_P56790 [chloroplast] + 0.00163125 prot_P60129 [chloroplast] + 0.00139477 prot_P61839 [chloroplast] + 0.00161446 prot_P62095 [chloroplast] + 0.00152104 prot_P62100 [chloroplast] + 0.00138054 prot_P62109 [chloroplast] + 0.00172321 prot_P62113 [chloroplast] -> O2, oxygen [chloroplast] + 4 H+, proton [thylakoidLumen] + 2 Plastoquinol-9 [chloroplast]
   Genes: ATTanz_1_CG10540 and ATTanz_1_CG11260 and ATTanz_1_CG11450 and ATTanz_1_CG12230 and ATTanz_1_1G15490 and ATTanz_1_1G42390 and ATTanz_1_1G59910 and ATTanz_1_1G70640 and ATTanz_1_2G14190 and ATTanz_1_2G29960 and ATTanz_1_3G30260 and ATTanz_1_3G46540 and ATTanz_1_4G28350 and AtCg00070 and AtCg00080 and AtCg00220 and AtCg00270 and AtCg00300 and AtCg00550 and AtCg00560 and AtCg00570 and AtCg00580 and AtCg00690 and AtCg00700
   KEGG R09503; MetaNetX MNXR112923

2757. photosystem II, EC 1.10.3.9
   2 H2O, water [chloroplast] + 4 H+, proton [chloroplast] + 4 Photon [chloroplast] + 2 Plastoquinone-9 [chloroplast] + 0.00847227 prot_G00024 [chloroplast] + 0.00585607 prot_G00137 [chloroplast] + 0.00852701 prot_G00232 [chloroplast] + 0.0043989 prot_G00284 [chloroplast] + 0.00411388 prot_G00503 [chloroplast] + 0.00354605 prot_G00579 [chloroplast] + 0.00334461 prot_G00816 [chloroplast] + 0.00721216 prot_G01079 [chloroplast] + 0.0106338 prot_G01365 [chloroplast] + 0.0106965 prot_G01588 [chloroplast] + 0.0266649 prot_G01696 [chloroplast] + 0.0033811 prot_G01765 [chloroplast] + 0.0167511 prot_G01767 [chloroplast] + 0.0144323 prot_P56761 [chloroplast] + 0.00342562 prot_P56779 [chloroplast] + 0.00150243 prot_P56781 [chloroplast] + 0.0025454 prot_P56782 [chloroplast] + 0.00239724 prot_P56790 [chloroplast] + 0.00163125 prot_P60129 [chloroplast] + 0.00139477 prot_P61839 [chloroplast] + 0.00161446 prot_P62095 [chloroplast] + 0.00152104 prot_P62100 [chloroplast] + 0.00138054 prot_P62109 [chloroplast] + 0.00172321 prot_P62113 [chloroplast] -> O2, oxygen [chloroplast] + 4 H+, proton [thylakoidLumen] + 2 Plastoquinol-9 [chloroplast]
   Genes: ATTanz_1_CG10360 and ATTanz_1_CG10590 and ATTanz_1_CG11350 and ATTanz_1_CG11360 and ATTanz_1_1G15490 and ATTanz_1_1G42390 and ATTanz_1_1G59910 and ATTanz_1_1G70640 and ATTanz_1_2G14190 and ATTanz_1_2G29960 and ATTanz_1_3G30260 and ATTanz_1_4G28350 and ATTanz_1_5G66040 and AtCg00070 and AtCg00080 and AtCg00220 and AtCg00270 and AtCg00300 and AtCg00550 and AtCg00560 and AtCg00570 and AtCg00580 and AtCg00690 and AtCg00700
   KEGG R09503; MetaNetX MNXR112923

2758. photosystem II, EC 1.10.3.9
   2 H2O, water [chloroplast] + 4 H+, proton [chloroplast] + 4 Photon [chloroplast] + 2 Plastoquinone-9 [chloroplast] + 0.00847227 prot_G00024 [chloroplast] + 0.00585607 prot_G00137 [chloroplast] + 0.00852701 prot_G00232 [chloroplast] + 0.0043989 prot_G00284 [chloroplast] + 0.00411388 prot_G00503 [chloroplast] + 0.00354605 prot_G00579 [chloroplast] + 0.0105973 prot_G00800 [chloroplast] + 0.00334461 prot_G00816 [chloroplast] + 0.00721216 prot_G01079 [chloroplast] + 0.0170967 prot_G01673 [chloroplast] + 0.0266649 prot_G01698 [chloroplast] + 0.0033811 prot_G01722 [chloroplast] + 0.0118793 prot_G01761 [chloroplast] + 0.0144323 prot_P56761 [chloroplast] + 0.00342562 prot_P56779 [chloroplast] + 0.00150243 prot_P56781 [chloroplast] + 0.0025454 prot_P56782 [chloroplast] + 0.00239724 prot_P56790 [chloroplast] + 0.00163125 prot_P60129 [chloroplast] + 0.00139477 prot_P61839 [chloroplast] + 0.00161446 prot_P62095 [chloroplast] + 0.00152104 prot_P62100 [chloroplast] + 0.00138054 prot_P62109 [chloroplast] + 0.00172321 prot_P62113 [chloroplast] -> O2, oxygen [chloroplast] + 4 H+, proton [thylakoidLumen] + 2 Plastoquinol-9 [chloroplast]
   Genes: ATTanz_1_CG10540 and ATTanz_1_CG11250 and ATTanz_1_CG11460 and ATTanz_1_CG12230 and ATTanz_1_1G15490 and ATTanz_1_1G42390 and ATTanz_1_1G59910 and ATTanz_1_1G70640 and ATTanz_1_2G14190 and ATTanz_1_2G29960 and ATTanz_1_3G30260 and ATTanz_1_3G46540 and ATTanz_1_4G28350 and AtCg00070 and AtCg00080 and AtCg00220 and AtCg00270 and AtCg00300 and AtCg00550 and AtCg00560 and AtCg00570 and AtCg00580 and AtCg00690 and AtCg00700
   KEGG R09503; MetaNetX MNXR112923

2759. photosystem II, EC 1.10.3.9
   2 H2O, water [chloroplast] + 4 H+, proton [chloroplast] + 4 Photon [chloroplast] + 2 Plastoquinone-9 [chloroplast] + 0.00847227 prot_G00024 [chloroplast] + 0.00585607 prot_G00137 [chloroplast] + 0.00852701 prot_G00232 [chloroplast] + 0.0043989 prot_G00284 [chloroplast] + 0.00411388 prot_G00503 [chloroplast] + 0.00354605 prot_G00579 [chloroplast] + 0.0105973 prot_G00800 [chloroplast] + 0.00334461 prot_G00816 [chloroplast] + 0.00721216 prot_G01079 [chloroplast] + 0.0170967 prot_G01673 [chloroplast] + 0.0033811 prot_G01684 [chloroplast] + 0.0118793 prot_G01761 [chloroplast] + 0.014829 prot_G01779 [chloroplast] + 0.0144323 prot_P56761 [chloroplast] + 0.00342562 prot_P56779 [chloroplast] + 0.00150243 prot_P56781 [chloroplast] + 0.0025454 prot_P56782 [chloroplast] + 0.00239724 prot_P56790 [chloroplast] + 0.00163125 prot_P60129 [chloroplast] + 0.00139477 prot_P61839 [chloroplast] + 0.00161446 prot_P62095 [chloroplast] + 0.00152104 prot_P62100 [chloroplast] + 0.00138054 prot_P62109 [chloroplast] + 0.00172321 prot_P62113 [chloroplast] -> O2, oxygen [chloroplast] + 4 H+, proton [thylakoidLumen] + 2 Plastoquinol-9 [chloroplast]
   Genes: ATTanz_1_CG10430 and ATTanz_1_CG11250 and ATTanz_1_CG11570 and ATTanz_1_CG12230 and ATTanz_1_1G15490 and ATTanz_1_1G42390 and ATTanz_1_1G59910 and ATTanz_1_1G70640 and ATTanz_1_2G14190 and ATTanz_1_2G29960 and ATTanz_1_3G30260 and ATTanz_1_3G46540 and ATTanz_1_4G28350 and AtCg00070 and AtCg00080 and AtCg00220 and AtCg00270 and AtCg00300 and AtCg00550 and AtCg00560 and AtCg00570 and AtCg00580 and AtCg00690 and AtCg00700
   KEGG R09503; MetaNetX MNXR112923

2760. photosystem II, EC 1.10.3.9
   2 H2O, water [chloroplast] + 4 H+, proton [chloroplast] + 4 Photon [chloroplast] + 2 Plastoquinone-9 [chloroplast] + 0.00847227 prot_G00024 [chloroplast] + 0.00585607 prot_G00137 [chloroplast] + 0.00852701 prot_G00232 [chloroplast] + 0.0043989 prot_G00284 [chloroplast] + 0.00411388 prot_G00503 [chloroplast] + 0.00354605 prot_G00579 [chloroplast] + 0.0105973 prot_G00800 [chloroplast] + 0.00334461 prot_G00816 [chloroplast] + 0.00721216 prot_G01079 [chloroplast] + 0.0170967 prot_G01731 [chloroplast] + 0.0118793 prot_G01761 [chloroplast] + 0.0033811 prot_G01765 [chloroplast] + 0.014829 prot_G01779 [chloroplast] + 0.0144323 prot_P56761 [chloroplast] + 0.00342562 prot_P56779 [chloroplast] + 0.00150243 prot_P56781 [chloroplast] + 0.0025454 prot_P56782 [chloroplast] + 0.00239724 prot_P56790 [chloroplast] + 0.00163125 prot_P60129 [chloroplast] + 0.00139477 prot_P61839 [chloroplast] + 0.00161446 prot_P62095 [chloroplast] + 0.00152104 prot_P62100 [chloroplast] + 0.00138054 prot_P62109 [chloroplast] + 0.00172321 prot_P62113 [chloroplast] -> O2, oxygen [chloroplast] + 4 H+, proton [thylakoidLumen] + 2 Plastoquinol-9 [chloroplast]
   Genes: ATTanz_1_CG10430 and ATTanz_1_CG11360 and ATTanz_1_CG11450 and ATTanz_1_CG12230 and ATTanz_1_1G15490 and ATTanz_1_1G42390 and ATTanz_1_1G59910 and ATTanz_1_1G70640 and ATTanz_1_2G14190 and ATTanz_1_2G29960 and ATTanz_1_3G30260 and ATTanz_1_3G46540 and ATTanz_1_4G28350 and AtCg00070 and AtCg00080 and AtCg00220 and AtCg00270 and AtCg00300 and AtCg00550 and AtCg00560 and AtCg00570 and AtCg00580 and AtCg00690 and AtCg00700
   KEGG R09503; MetaNetX MNXR112923

2761. photosystem II, EC 1.10.3.9
   2 H2O, water [chloroplast] + 4 H+, proton [chloroplast] + 4 Photon [chloroplast] + 2 Plastoquinone-9 [chloroplast] + 0.00847227 prot_G00024 [chloroplast] + 0.00585607 prot_G00137 [chloroplast] + 0.00852701 prot_G00232 [chloroplast] + 0.0043989 prot_G00284 [chloroplast] + 0.00411388 prot_G00503 [chloroplast] + 0.00354605 prot_G00579 [chloroplast] + 0.0105973 prot_G00800 [chloroplast] + 0.00334461 prot_G00816 [chloroplast] + 0.00721216 prot_G01079 [chloroplast] + 0.0033811 prot_G01722 [chloroplast] + 0.0118793 prot_G01761 [chloroplast] + 0.0167511 prot_G01767 [chloroplast] + 0.014829 prot_G01779 [chloroplast] + 0.0144323 prot_P56761 [chloroplast] + 0.00342562 prot_P56779 [chloroplast] + 0.00150243 prot_P56781 [chloroplast] + 0.0025454 prot_P56782 [chloroplast] + 0.00239724 prot_P56790 [chloroplast] + 0.00163125 prot_P60129 [chloroplast] + 0.00139477 prot_P61839 [chloroplast] + 0.00161446 prot_P62095 [chloroplast] + 0.00152104 prot_P62100 [chloroplast] + 0.00138054 prot_P62109 [chloroplast] + 0.00172321 prot_P62113 [chloroplast] -> O2, oxygen [chloroplast] + 4 H+, proton [thylakoidLumen] + 2 Plastoquinol-9 [chloroplast]
   Genes: ATTanz_1_CG10430 and ATTanz_1_CG11350 and ATTanz_1_CG11460 and ATTanz_1_CG12230 and ATTanz_1_1G15490 and ATTanz_1_1G42390 and ATTanz_1_1G59910 and ATTanz_1_1G70640 and ATTanz_1_2G14190 and ATTanz_1_2G29960 and ATTanz_1_3G30260 and ATTanz_1_3G46540 and ATTanz_1_4G28350 and AtCg00070 and AtCg00080 and AtCg00220 and AtCg00270 and AtCg00300 and AtCg00550 and AtCg00560 and AtCg00570 and AtCg00580 and AtCg00690 and AtCg00700
   KEGG R09503; MetaNetX MNXR112923

2762. photosystem II, EC 1.10.3.9
   2 H2O, water [chloroplast] + 4 H+, proton [chloroplast] + 4 Photon [chloroplast] + 2 Plastoquinone-9 [chloroplast] + 0.00847227 prot_G00024 [chloroplast] + 0.00585607 prot_G00137 [chloroplast] + 0.00852701 prot_G00232 [chloroplast] + 0.0043989 prot_G00284 [chloroplast] + 0.00411388 prot_G00503 [chloroplast] + 0.00354605 prot_G00579 [chloroplast] + 0.0105973 prot_G00800 [chloroplast] + 0.00334461 prot_G00816 [chloroplast] + 0.00721216 prot_G01079 [chloroplast] + 0.0266649 prot_G01619 [chloroplast] + 0.0033811 prot_G01684 [chloroplast] + 0.0170967 prot_G01717 [chloroplast] + 0.0118793 prot_G01761 [chloroplast] + 0.0144323 prot_P56761 [chloroplast] + 0.00342562 prot_P56779 [chloroplast] + 0.00150243 prot_P56781 [chloroplast] + 0.0025454 prot_P56782 [chloroplast] + 0.00239724 prot_P56790 [chloroplast] + 0.00163125 prot_P60129 [chloroplast] + 0.00139477 prot_P61839 [chloroplast] + 0.00161446 prot_P62095 [chloroplast] + 0.00152104 prot_P62100 [chloroplast] + 0.00138054 prot_P62109 [chloroplast] + 0.00172321 prot_P62113 [chloroplast] -> O2, oxygen [chloroplast] + 4 H+, proton [thylakoidLumen] + 2 Plastoquinol-9 [chloroplast]
   Genes: ATTanz_1_CG10500 and ATTanz_1_CG11150 and ATTanz_1_CG11570 and ATTanz_1_CG12230 and ATTanz_1_1G15490 and ATTanz_1_1G42390 and ATTanz_1_1G59910 and ATTanz_1_1G70640 and ATTanz_1_2G14190 and ATTanz_1_2G29960 and ATTanz_1_3G30260 and ATTanz_1_3G46540 and ATTanz_1_4G28350 and AtCg00070 and AtCg00080 and AtCg00220 and AtCg00270 and AtCg00300 and AtCg00550 and AtCg00560 and AtCg00570 and AtCg00580 and AtCg00690 and AtCg00700
   KEGG R09503; MetaNetX MNXR112923

2763. photosystem II, EC 1.10.3.9
   2 H2O, water [chloroplast] + 4 H+, proton [chloroplast] + 4 Photon [chloroplast] + 2 Plastoquinone-9 [chloroplast] + 0.00847227 prot_G00024 [chloroplast] + 0.00585607 prot_G00137 [chloroplast] + 0.00852701 prot_G00232 [chloroplast] + 0.0043989 prot_G00284 [chloroplast] + 0.00411388 prot_G00503 [chloroplast] + 0.00354605 prot_G00579 [chloroplast] + 0.0105973 prot_G00800 [chloroplast] + 0.00334461 prot_G00816 [chloroplast] + 0.00721216 prot_G01079 [chloroplast] + 0.0266649 prot_G01619 [chloroplast] + 0.0118793 prot_G01761 [chloroplast] + 0.0033811 prot_G01765 [chloroplast] + 0.0167511 prot_G01767 [chloroplast] + 0.0144323 prot_P56761 [chloroplast] + 0.00342562 prot_P56779 [chloroplast] + 0.00150243 prot_P56781 [chloroplast] + 0.0025454 prot_P56782 [chloroplast] + 0.00239724 prot_P56790 [chloroplast] + 0.00163125 prot_P60129 [chloroplast] + 0.00139477 prot_P61839 [chloroplast] + 0.00161446 prot_P62095 [chloroplast] + 0.00152104 prot_P62100 [chloroplast] + 0.00138054 prot_P62109 [chloroplast] + 0.00172321 prot_P62113 [chloroplast] -> O2, oxygen [chloroplast] + 4 H+, proton [thylakoidLumen] + 2 Plastoquinol-9 [chloroplast]
   Genes: ATTanz_1_CG10500 and ATTanz_1_CG11350 and ATTanz_1_CG11360 and ATTanz_1_CG12230 and ATTanz_1_1G15490 and ATTanz_1_1G42390 and ATTanz_1_1G59910 and ATTanz_1_1G70640 and ATTanz_1_2G14190 and ATTanz_1_2G29960 and ATTanz_1_3G30260 and ATTanz_1_3G46540 and ATTanz_1_4G28350 and AtCg00070 and AtCg00080 and AtCg00220 and AtCg00270 and AtCg00300 and AtCg00550 and AtCg00560 and AtCg00570 and AtCg00580 and AtCg00690 and AtCg00700
   KEGG R09503; MetaNetX MNXR112923

2764. photosystem II, EC 1.10.3.9
   2 H2O, water [chloroplast] + 4 H+, proton [chloroplast] + 4 Photon [chloroplast] + 2 Plastoquinone-9 [chloroplast] + 0.00847227 prot_G00024 [chloroplast] + 0.00585607 prot_G00137 [chloroplast] + 0.00852701 prot_G00232 [chloroplast] + 0.0043989 prot_G00284 [chloroplast] + 0.00411388 prot_G00503 [chloroplast] + 0.00354605 prot_G00579 [chloroplast] + 0.0105973 prot_G00800 [chloroplast] + 0.00334461 prot_G00816 [chloroplast] + 0.00721216 prot_G01079 [chloroplast] + 0.0266649 prot_G01619 [chloroplast] + 0.0033811 prot_G01664 [chloroplast] + 0.0170967 prot_G01731 [chloroplast] + 0.0118793 prot_G01761 [chloroplast] + 0.0144323 prot_P56761 [chloroplast] + 0.00342562 prot_P56779 [chloroplast] + 0.00150243 prot_P56781 [chloroplast] + 0.0025454 prot_P56782 [chloroplast] + 0.00239724 prot_P56790 [chloroplast] + 0.00163125 prot_P60129 [chloroplast] + 0.00139477 prot_P61839 [chloroplast] + 0.00161446 prot_P62095 [chloroplast] + 0.00152104 prot_P62100 [chloroplast] + 0.00138054 prot_P62109 [chloroplast] + 0.00172321 prot_P62113 [chloroplast] -> O2, oxygen [chloroplast] + 4 H+, proton [thylakoidLumen] + 2 Plastoquinol-9 [chloroplast]
   Genes: ATTanz_1_CG10500 and ATTanz_1_CG11260 and ATTanz_1_CG11450 and ATTanz_1_CG12230 and ATTanz_1_1G15490 and ATTanz_1_1G42390 and ATTanz_1_1G59910 and ATTanz_1_1G70640 and ATTanz_1_2G14190 and ATTanz_1_2G29960 and ATTanz_1_3G30260 and ATTanz_1_3G46540 and ATTanz_1_4G28350 and AtCg00070 and AtCg00080 and AtCg00220 and AtCg00270 and AtCg00300 and AtCg00550 and AtCg00560 and AtCg00570 and AtCg00580 and AtCg00690 and AtCg00700
   KEGG R09503; MetaNetX MNXR112923

2765. photosystem II, EC 1.10.3.9
   2 H2O, water [chloroplast] + 4 H+, proton [chloroplast] + 4 Photon [chloroplast] + 2 Plastoquinone-9 [chloroplast] + 0.00847227 prot_G00024 [chloroplast] + 0.00585607 prot_G00137 [chloroplast] + 0.00852701 prot_G00232 [chloroplast] + 0.0043989 prot_G00284 [chloroplast] + 0.00411388 prot_G00503 [chloroplast] + 0.00354605 prot_G00579 [chloroplast] + 0.0105973 prot_G00800 [chloroplast] + 0.00334461 prot_G00816 [chloroplast] + 0.00721216 prot_G01079 [chloroplast] + 0.0266649 prot_G01619 [chloroplast] + 0.0170967 prot_G01673 [chloroplast] + 0.0033811 prot_G01722 [chloroplast] + 0.0118793 prot_G01761 [chloroplast] + 0.0144323 prot_P56761 [chloroplast] + 0.00342562 prot_P56779 [chloroplast] + 0.00150243 prot_P56781 [chloroplast] + 0.0025454 prot_P56782 [chloroplast] + 0.00239724 prot_P56790 [chloroplast] + 0.00163125 prot_P60129 [chloroplast] + 0.00139477 prot_P61839 [chloroplast] + 0.00161446 prot_P62095 [chloroplast] + 0.00152104 prot_P62100 [chloroplast] + 0.00138054 prot_P62109 [chloroplast] + 0.00172321 prot_P62113 [chloroplast] -> O2, oxygen [chloroplast] + 4 H+, proton [thylakoidLumen] + 2 Plastoquinol-9 [chloroplast]
   Genes: ATTanz_1_CG10500 and ATTanz_1_CG11250 and ATTanz_1_CG11460 and ATTanz_1_CG12230 and ATTanz_1_1G15490 and ATTanz_1_1G42390 and ATTanz_1_1G59910 and ATTanz_1_1G70640 and ATTanz_1_2G14190 and ATTanz_1_2G29960 and ATTanz_1_3G30260 and ATTanz_1_3G46540 and ATTanz_1_4G28350 and AtCg00070 and AtCg00080 and AtCg00220 and AtCg00270 and AtCg00300 and AtCg00550 and AtCg00560 and AtCg00570 and AtCg00580 and AtCg00690 and AtCg00700
   KEGG R09503; MetaNetX MNXR112923

2766. photosystem II, EC 1.10.3.9
   2 H2O, water [chloroplast] + 4 H+, proton [chloroplast] + 4 Photon [chloroplast] + 2 Plastoquinone-9 [chloroplast] + 0.00847227 prot_G00024 [chloroplast] + 0.00585607 prot_G00137 [chloroplast] + 0.00852701 prot_G00232 [chloroplast] + 0.0043989 prot_G00284 [chloroplast] + 0.00411388 prot_G00503 [chloroplast] + 0.00354605 prot_G00579 [chloroplast] + 0.0105973 prot_G00800 [chloroplast] + 0.00334461 prot_G00816 [chloroplast] + 0.00721216 prot_G01079 [chloroplast] + 0.0033811 prot_G01664 [chloroplast] + 0.0266649 prot_G01696 [chloroplast] + 0.0118793 prot_G01761 [chloroplast] + 0.0167511 prot_G01767 [chloroplast] + 0.0144323 prot_P56761 [chloroplast] + 0.00342562 prot_P56779 [chloroplast] + 0.00150243 prot_P56781 [chloroplast] + 0.0025454 prot_P56782 [chloroplast] + 0.00239724 prot_P56790 [chloroplast] + 0.00163125 prot_P60129 [chloroplast] + 0.00139477 prot_P61839 [chloroplast] + 0.00161446 prot_P62095 [chloroplast] + 0.00152104 prot_P62100 [chloroplast] + 0.00138054 prot_P62109 [chloroplast] + 0.00172321 prot_P62113 [chloroplast] -> O2, oxygen [chloroplast] + 4 H+, proton [thylakoidLumen] + 2 Plastoquinol-9 [chloroplast]
   Genes: ATTanz_1_CG10590 and ATTanz_1_CG11260 and ATTanz_1_CG11350 and ATTanz_1_CG12230 and ATTanz_1_1G15490 and ATTanz_1_1G42390 and ATTanz_1_1G59910 and ATTanz_1_1G70640 and ATTanz_1_2G14190 and ATTanz_1_2G29960 and ATTanz_1_3G30260 and ATTanz_1_3G46540 and ATTanz_1_4G28350 and AtCg00070 and AtCg00080 and AtCg00220 and AtCg00270 and AtCg00300 and AtCg00550 and AtCg00560 and AtCg00570 and AtCg00580 and AtCg00690 and AtCg00700
   KEGG R09503; MetaNetX MNXR112923

2767. photosystem II, EC 1.10.3.9
   2 H2O, water [chloroplast] + 4 H+, proton [chloroplast] + 4 Photon [chloroplast] + 2 Plastoquinone-9 [chloroplast] + 0.00847227 prot_G00024 [chloroplast] + 0.00585607 prot_G00137 [chloroplast] + 0.00852701 prot_G00232 [chloroplast] + 0.0043989 prot_G00284 [chloroplast] + 0.00411388 prot_G00503 [chloroplast] + 0.00354605 prot_G00579 [chloroplast] + 0.0105973 prot_G00800 [chloroplast] + 0.00334461 prot_G00816 [chloroplast] + 0.00721216 prot_G01079 [chloroplast] + 0.0170967 prot_G01673 [chloroplast] + 0.0266649 prot_G01696 [chloroplast] + 0.0118793 prot_G01761 [chloroplast] + 0.0033811 prot_G01765 [chloroplast] + 0.0144323 prot_P56761 [chloroplast] + 0.00342562 prot_P56779 [chloroplast] + 0.00150243 prot_P56781 [chloroplast] + 0.0025454 prot_P56782 [chloroplast] + 0.00239724 prot_P56790 [chloroplast] + 0.00163125 prot_P60129 [chloroplast] + 0.00139477 prot_P61839 [chloroplast] + 0.00161446 prot_P62095 [chloroplast] + 0.00152104 prot_P62100 [chloroplast] + 0.00138054 prot_P62109 [chloroplast] + 0.00172321 prot_P62113 [chloroplast] -> O2, oxygen [chloroplast] + 4 H+, proton [thylakoidLumen] + 2 Plastoquinol-9 [chloroplast]
   Genes: ATTanz_1_CG10590 and ATTanz_1_CG11250 and ATTanz_1_CG11360 and ATTanz_1_CG12230 and ATTanz_1_1G15490 and ATTanz_1_1G42390 and ATTanz_1_1G59910 and ATTanz_1_1G70640 and ATTanz_1_2G14190 and ATTanz_1_2G29960 and ATTanz_1_3G30260 and ATTanz_1_3G46540 and ATTanz_1_4G28350 and AtCg00070 and AtCg00080 and AtCg00220 and AtCg00270 and AtCg00300 and AtCg00550 and AtCg00560 and AtCg00570 and AtCg00580 and AtCg00690 and AtCg00700
   KEGG R09503; MetaNetX MNXR112923

2768. photosystem II, EC 1.10.3.9
   2 H2O, water [chloroplast] + 4 H+, proton [chloroplast] + 4 Photon [chloroplast] + 2 Plastoquinone-9 [chloroplast] + 0.00847227 prot_G00024 [chloroplast] + 0.00585607 prot_G00137 [chloroplast] + 0.00852701 prot_G00232 [chloroplast] + 0.0043989 prot_G00284 [chloroplast] + 0.00411388 prot_G00503 [chloroplast] + 0.00354605 prot_G00579 [chloroplast] + 0.00334461 prot_G00816 [chloroplast] + 0.00721216 prot_G01079 [chloroplast] + 0.0106338 prot_G01365 [chloroplast] + 0.0106965 prot_G01588 [chloroplast] + 0.0033811 prot_G01664 [chloroplast] + 0.0266649 prot_G01696 [chloroplast] + 0.0170967 prot_G01731 [chloroplast] + 0.0144323 prot_P56761 [chloroplast] + 0.00342562 prot_P56779 [chloroplast] + 0.00150243 prot_P56781 [chloroplast] + 0.0025454 prot_P56782 [chloroplast] + 0.00239724 prot_P56790 [chloroplast] + 0.00163125 prot_P60129 [chloroplast] + 0.00139477 prot_P61839 [chloroplast] + 0.00161446 prot_P62095 [chloroplast] + 0.00152104 prot_P62100 [chloroplast] + 0.00138054 prot_P62109 [chloroplast] + 0.00172321 prot_P62113 [chloroplast] -> O2, oxygen [chloroplast] + 4 H+, proton [thylakoidLumen] + 2 Plastoquinol-9 [chloroplast]
   Genes: ATTanz_1_CG10360 and ATTanz_1_CG10590 and ATTanz_1_CG11260 and ATTanz_1_CG11450 and ATTanz_1_1G15490 and ATTanz_1_1G42390 and ATTanz_1_1G59910 and ATTanz_1_1G70640 and ATTanz_1_2G14190 and ATTanz_1_2G29960 and ATTanz_1_3G30260 and ATTanz_1_4G28350 and ATTanz_1_5G66040 and AtCg00070 and AtCg00080 and AtCg00220 and AtCg00270 and AtCg00300 and AtCg00550 and AtCg00560 and AtCg00570 and AtCg00580 and AtCg00690 and AtCg00700
   KEGG R09503; MetaNetX MNXR112923

2769. photosystem II, EC 1.10.3.9
   2 H2O, water [chloroplast] + 4 H+, proton [chloroplast] + 4 Photon [chloroplast] + 2 Plastoquinone-9 [chloroplast] + 0.00847227 prot_G00024 [chloroplast] + 0.00585607 prot_G00137 [chloroplast] + 0.00852701 prot_G00232 [chloroplast] + 0.0043989 prot_G00284 [chloroplast] + 0.00411388 prot_G00503 [chloroplast] + 0.00354605 prot_G00579 [chloroplast] + 0.0105973 prot_G00800 [chloroplast] + 0.00334461 prot_G00816 [chloroplast] + 0.00721216 prot_G01079 [chloroplast] + 0.0266649 prot_G01696 [chloroplast] + 0.0170967 prot_G01731 [chloroplast] + 0.0033811 prot_G01740 [chloroplast] + 0.0118793 prot_G01761 [chloroplast] + 0.0144323 prot_P56761 [chloroplast] + 0.00342562 prot_P56779 [chloroplast] + 0.00150243 prot_P56781 [chloroplast] + 0.0025454 prot_P56782 [chloroplast] + 0.00239724 prot_P56790 [chloroplast] + 0.00163125 prot_P60129 [chloroplast] + 0.00139477 prot_P61839 [chloroplast] + 0.00161446 prot_P62095 [chloroplast] + 0.00152104 prot_P62100 [chloroplast] + 0.00138054 prot_P62109 [chloroplast] + 0.00172321 prot_P62113 [chloroplast] -> O2, oxygen [chloroplast] + 4 H+, proton [thylakoidLumen] + 2 Plastoquinol-9 [chloroplast]
   Genes: ATTanz_1_CG10590 and ATTanz_1_CG11160 and ATTanz_1_CG11450 and ATTanz_1_CG12230 and ATTanz_1_1G15490 and ATTanz_1_1G42390 and ATTanz_1_1G59910 and ATTanz_1_1G70640 and ATTanz_1_2G14190 and ATTanz_1_2G29960 and ATTanz_1_3G30260 and ATTanz_1_3G46540 and ATTanz_1_4G28350 and AtCg00070 and AtCg00080 and AtCg00220 and AtCg00270 and AtCg00300 and AtCg00550 and AtCg00560 and AtCg00570 and AtCg00580 and AtCg00690 and AtCg00700
   KEGG R09503; MetaNetX MNXR112923

2770. photosystem II, EC 1.10.3.9
   2 H2O, water [chloroplast] + 4 H+, proton [chloroplast] + 4 Photon [chloroplast] + 2 Plastoquinone-9 [chloroplast] + 0.00847227 prot_G00024 [chloroplast] + 0.00585607 prot_G00137 [chloroplast] + 0.00852701 prot_G00232 [chloroplast] + 0.0043989 prot_G00284 [chloroplast] + 0.00411388 prot_G00503 [chloroplast] + 0.00354605 prot_G00579 [chloroplast] + 0.0105973 prot_G00800 [chloroplast] + 0.00334461 prot_G00816 [chloroplast] + 0.00721216 prot_G01079 [chloroplast] + 0.0266649 prot_G01696 [chloroplast] + 0.0170967 prot_G01717 [chloroplast] + 0.0033811 prot_G01722 [chloroplast] + 0.0118793 prot_G01761 [chloroplast] + 0.0144323 prot_P56761 [chloroplast] + 0.00342562 prot_P56779 [chloroplast] + 0.00150243 prot_P56781 [chloroplast] + 0.0025454 prot_P56782 [chloroplast] + 0.00239724 prot_P56790 [chloroplast] + 0.00163125 prot_P60129 [chloroplast] + 0.00139477 prot_P61839 [chloroplast] + 0.00161446 prot_P62095 [chloroplast] + 0.00152104 prot_P62100 [chloroplast] + 0.00138054 prot_P62109 [chloroplast] + 0.00172321 prot_P62113 [chloroplast] -> O2, oxygen [chloroplast] + 4 H+, proton [thylakoidLumen] + 2 Plastoquinol-9 [chloroplast]
   Genes: ATTanz_1_CG10590 and ATTanz_1_CG11150 and ATTanz_1_CG11460 and ATTanz_1_CG12230 and ATTanz_1_1G15490 and ATTanz_1_1G42390 and ATTanz_1_1G59910 and ATTanz_1_1G70640 and ATTanz_1_2G14190 and ATTanz_1_2G29960 and ATTanz_1_3G30260 and ATTanz_1_3G46540 and ATTanz_1_4G28350 and AtCg00070 and AtCg00080 and AtCg00220 and AtCg00270 and AtCg00300 and AtCg00550 and AtCg00560 and AtCg00570 and AtCg00580 and AtCg00690 and AtCg00700
   KEGG R09503; MetaNetX MNXR112923

2771. photosystem II, EC 1.10.3.9
   2 H2O, water [chloroplast] + 4 H+, proton [chloroplast] + 4 Photon [chloroplast] + 2 Plastoquinone-9 [chloroplast] + 0.00847227 prot_G00024 [chloroplast] + 0.00585607 prot_G00137 [chloroplast] + 0.00852701 prot_G00232 [chloroplast] + 0.0043989 prot_G00284 [chloroplast] + 0.00411388 prot_G00503 [chloroplast] + 0.00354605 prot_G00579 [chloroplast] + 0.0105973 prot_G00800 [chloroplast] + 0.00334461 prot_G00816 [chloroplast] + 0.00721216 prot_G01079 [chloroplast] + 0.0170967 prot_G01601 [chloroplast] + 0.0033811 prot_G01684 [chloroplast] + 0.0266649 prot_G01696 [chloroplast] + 0.0118793 prot_G01761 [chloroplast] + 0.0144323 prot_P56761 [chloroplast] + 0.00342562 prot_P56779 [chloroplast] + 0.00150243 prot_P56781 [chloroplast] + 0.0025454 prot_P56782 [chloroplast] + 0.00239724 prot_P56790 [chloroplast] + 0.00163125 prot_P60129 [chloroplast] + 0.00139477 prot_P61839 [chloroplast] + 0.00161446 prot_P62095 [chloroplast] + 0.00152104 prot_P62100 [chloroplast] + 0.00138054 prot_P62109 [chloroplast] + 0.00172321 prot_P62113 [chloroplast] -> O2, oxygen [chloroplast] + 4 H+, proton [thylakoidLumen] + 2 Plastoquinol-9 [chloroplast]
   Genes: ATTanz_1_CG10590 and ATTanz_1_CG11030 and ATTanz_1_CG11570 and ATTanz_1_CG12230 and ATTanz_1_1G15490 and ATTanz_1_1G42390 and ATTanz_1_1G59910 and ATTanz_1_1G70640 and ATTanz_1_2G14190 and ATTanz_1_2G29960 and ATTanz_1_3G30260 and ATTanz_1_3G46540 and ATTanz_1_4G28350 and AtCg00070 and AtCg00080 and AtCg00220 and AtCg00270 and AtCg00300 and AtCg00550 and AtCg00560 and AtCg00570 and AtCg00580 and AtCg00690 and AtCg00700
   KEGG R09503; MetaNetX MNXR112923

2772. photosystem II, EC 1.10.3.9
   2 H2O, water [chloroplast] + 4 H+, proton [chloroplast] + 4 Photon [chloroplast] + 2 Plastoquinone-9 [chloroplast] + 0.00847227 prot_G00024 [chloroplast] + 0.00585607 prot_G00137 [chloroplast] + 0.00852701 prot_G00232 [chloroplast] + 0.0043989 prot_G00284 [chloroplast] + 0.00411388 prot_G00503 [chloroplast] + 0.00354605 prot_G00579 [chloroplast] + 0.0105973 prot_G00800 [chloroplast] + 0.00334461 prot_G00816 [chloroplast] + 0.00721216 prot_G01079 [chloroplast] + 0.0033811 prot_G01664 [chloroplast] + 0.0266649 prot_G01698 [chloroplast] + 0.0118793 prot_G01761 [chloroplast] + 0.0167511 prot_G01767 [chloroplast] + 0.0144323 prot_P56761 [chloroplast] + 0.00342562 prot_P56779 [chloroplast] + 0.00150243 prot_P56781 [chloroplast] + 0.0025454 prot_P56782 [chloroplast] + 0.00239724 prot_P56790 [chloroplast] + 0.00163125 prot_P60129 [chloroplast] + 0.00139477 prot_P61839 [chloroplast] + 0.00161446 prot_P62095 [chloroplast] + 0.00152104 prot_P62100 [chloroplast] + 0.00138054 prot_P62109 [chloroplast] + 0.00172321 prot_P62113 [chloroplast] -> O2, oxygen [chloroplast] + 4 H+, proton [thylakoidLumen] + 2 Plastoquinol-9 [chloroplast]
   Genes: ATTanz_1_CG10540 and ATTanz_1_CG11260 and ATTanz_1_CG11350 and ATTanz_1_CG12230 and ATTanz_1_1G15490 and ATTanz_1_1G42390 and ATTanz_1_1G59910 and ATTanz_1_1G70640 and ATTanz_1_2G14190 and ATTanz_1_2G29960 and ATTanz_1_3G30260 and ATTanz_1_3G46540 and ATTanz_1_4G28350 and AtCg00070 and AtCg00080 and AtCg00220 and AtCg00270 and AtCg00300 and AtCg00550 and AtCg00560 and AtCg00570 and AtCg00580 and AtCg00690 and AtCg00700
   KEGG R09503; MetaNetX MNXR112923

2773. photosystem II, EC 1.10.3.9
   2 H2O, water [chloroplast] + 4 H+, proton [chloroplast] + 4 Photon [chloroplast] + 2 Plastoquinone-9 [chloroplast] + 0.00847227 prot_G00024 [chloroplast] + 0.00585607 prot_G00137 [chloroplast] + 0.00852701 prot_G00232 [chloroplast] + 0.0043989 prot_G00284 [chloroplast] + 0.00411388 prot_G00503 [chloroplast] + 0.00354605 prot_G00579 [chloroplast] + 0.0105973 prot_G00800 [chloroplast] + 0.00334461 prot_G00816 [chloroplast] + 0.00721216 prot_G01079 [chloroplast] + 0.0170967 prot_G01673 [chloroplast] + 0.0266649 prot_G01698 [chloroplast] + 0.0118793 prot_G01761 [chloroplast] + 0.0033811 prot_G01765 [chloroplast] + 0.0144323 prot_P56761 [chloroplast] + 0.00342562 prot_P56779 [chloroplast] + 0.00150243 prot_P56781 [chloroplast] + 0.0025454 prot_P56782 [chloroplast] + 0.00239724 prot_P56790 [chloroplast] + 0.00163125 prot_P60129 [chloroplast] + 0.00139477 prot_P61839 [chloroplast] + 0.00161446 prot_P62095 [chloroplast] + 0.00152104 prot_P62100 [chloroplast] + 0.00138054 prot_P62109 [chloroplast] + 0.00172321 prot_P62113 [chloroplast] -> O2, oxygen [chloroplast] + 4 H+, proton [thylakoidLumen] + 2 Plastoquinol-9 [chloroplast]
   Genes: ATTanz_1_CG10540 and ATTanz_1_CG11250 and ATTanz_1_CG11360 and ATTanz_1_CG12230 and ATTanz_1_1G15490 and ATTanz_1_1G42390 and ATTanz_1_1G59910 and ATTanz_1_1G70640 and ATTanz_1_2G14190 and ATTanz_1_2G29960 and ATTanz_1_3G30260 and ATTanz_1_3G46540 and ATTanz_1_4G28350 and AtCg00070 and AtCg00080 and AtCg00220 and AtCg00270 and AtCg00300 and AtCg00550 and AtCg00560 and AtCg00570 and AtCg00580 and AtCg00690 and AtCg00700
   KEGG R09503; MetaNetX MNXR112923

2774. photosystem II, EC 1.10.3.9
   2 H2O, water [chloroplast] + 4 H+, proton [chloroplast] + 4 Photon [chloroplast] + 2 Plastoquinone-9 [chloroplast] + 0.00847227 prot_G00024 [chloroplast] + 0.00585607 prot_G00137 [chloroplast] + 0.00852701 prot_G00232 [chloroplast] + 0.0043989 prot_G00284 [chloroplast] + 0.00411388 prot_G00503 [chloroplast] + 0.00354605 prot_G00579 [chloroplast] + 0.0105973 prot_G00800 [chloroplast] + 0.00334461 prot_G00816 [chloroplast] + 0.00721216 prot_G01079 [chloroplast] + 0.0266649 prot_G01698 [chloroplast] + 0.0170967 prot_G01731 [chloroplast] + 0.0033811 prot_G01740 [chloroplast] + 0.0118793 prot_G01761 [chloroplast] + 0.0144323 prot_P56761 [chloroplast] + 0.00342562 prot_P56779 [chloroplast] + 0.00150243 prot_P56781 [chloroplast] + 0.0025454 prot_P56782 [chloroplast] + 0.00239724 prot_P56790 [chloroplast] + 0.00163125 prot_P60129 [chloroplast] + 0.00139477 prot_P61839 [chloroplast] + 0.00161446 prot_P62095 [chloroplast] + 0.00152104 prot_P62100 [chloroplast] + 0.00138054 prot_P62109 [chloroplast] + 0.00172321 prot_P62113 [chloroplast] -> O2, oxygen [chloroplast] + 4 H+, proton [thylakoidLumen] + 2 Plastoquinol-9 [chloroplast]
   Genes: ATTanz_1_CG10540 and ATTanz_1_CG11160 and ATTanz_1_CG11450 and ATTanz_1_CG12230 and ATTanz_1_1G15490 and ATTanz_1_1G42390 and ATTanz_1_1G59910 and ATTanz_1_1G70640 and ATTanz_1_2G14190 and ATTanz_1_2G29960 and ATTanz_1_3G30260 and ATTanz_1_3G46540 and ATTanz_1_4G28350 and AtCg00070 and AtCg00080 and AtCg00220 and AtCg00270 and AtCg00300 and AtCg00550 and AtCg00560 and AtCg00570 and AtCg00580 and AtCg00690 and AtCg00700
   KEGG R09503; MetaNetX MNXR112923

2775. photosystem II, EC 1.10.3.9
   2 H2O, water [chloroplast] + 4 H+, proton [chloroplast] + 4 Photon [chloroplast] + 2 Plastoquinone-9 [chloroplast] + 0.00847227 prot_G00024 [chloroplast] + 0.00585607 prot_G00137 [chloroplast] + 0.00852701 prot_G00232 [chloroplast] + 0.0043989 prot_G00284 [chloroplast] + 0.00411388 prot_G00503 [chloroplast] + 0.00354605 prot_G00579 [chloroplast] + 0.0105973 prot_G00800 [chloroplast] + 0.00334461 prot_G00816 [chloroplast] + 0.00721216 prot_G01079 [chloroplast] + 0.0266649 prot_G01698 [chloroplast] + 0.0170967 prot_G01717 [chloroplast] + 0.0033811 prot_G01722 [chloroplast] + 0.0118793 prot_G01761 [chloroplast] + 0.0144323 prot_P56761 [chloroplast] + 0.00342562 prot_P56779 [chloroplast] + 0.00150243 prot_P56781 [chloroplast] + 0.0025454 prot_P56782 [chloroplast] + 0.00239724 prot_P56790 [chloroplast] + 0.00163125 prot_P60129 [chloroplast] + 0.00139477 prot_P61839 [chloroplast] + 0.00161446 prot_P62095 [chloroplast] + 0.00152104 prot_P62100 [chloroplast] + 0.00138054 prot_P62109 [chloroplast] + 0.00172321 prot_P62113 [chloroplast] -> O2, oxygen [chloroplast] + 4 H+, proton [thylakoidLumen] + 2 Plastoquinol-9 [chloroplast]
   Genes: ATTanz_1_CG10540 and ATTanz_1_CG11150 and ATTanz_1_CG11460 and ATTanz_1_CG12230 and ATTanz_1_1G15490 and ATTanz_1_1G42390 and ATTanz_1_1G59910 and ATTanz_1_1G70640 and ATTanz_1_2G14190 and ATTanz_1_2G29960 and ATTanz_1_3G30260 and ATTanz_1_3G46540 and ATTanz_1_4G28350 and AtCg00070 and AtCg00080 and AtCg00220 and AtCg00270 and AtCg00300 and AtCg00550 and AtCg00560 and AtCg00570 and AtCg00580 and AtCg00690 and AtCg00700
   KEGG R09503; MetaNetX MNXR112923

2776. photosystem II, EC 1.10.3.9
   2 H2O, water [chloroplast] + 4 H+, proton [chloroplast] + 4 Photon [chloroplast] + 2 Plastoquinone-9 [chloroplast] + 0.00847227 prot_G00024 [chloroplast] + 0.00585607 prot_G00137 [chloroplast] + 0.00852701 prot_G00232 [chloroplast] + 0.0043989 prot_G00284 [chloroplast] + 0.00411388 prot_G00503 [chloroplast] + 0.00354605 prot_G00579 [chloroplast] + 0.0105973 prot_G00800 [chloroplast] + 0.00334461 prot_G00816 [chloroplast] + 0.00721216 prot_G01079 [chloroplast] + 0.0033811 prot_G01684 [chloroplast] + 0.0170967 prot_G01717 [chloroplast] + 0.0118793 prot_G01761 [chloroplast] + 0.014829 prot_G01779 [chloroplast] + 0.0144323 prot_P56761 [chloroplast] + 0.00342562 prot_P56779 [chloroplast] + 0.00150243 prot_P56781 [chloroplast] + 0.0025454 prot_P56782 [chloroplast] + 0.00239724 prot_P56790 [chloroplast] + 0.00163125 prot_P60129 [chloroplast] + 0.00139477 prot_P61839 [chloroplast] + 0.00161446 prot_P62095 [chloroplast] + 0.00152104 prot_P62100 [chloroplast] + 0.00138054 prot_P62109 [chloroplast] + 0.00172321 prot_P62113 [chloroplast] -> O2, oxygen [chloroplast] + 4 H+, proton [thylakoidLumen] + 2 Plastoquinol-9 [chloroplast]
   Genes: ATTanz_1_CG10430 and ATTanz_1_CG11150 and ATTanz_1_CG11570 and ATTanz_1_CG12230 and ATTanz_1_1G15490 and ATTanz_1_1G42390 and ATTanz_1_1G59910 and ATTanz_1_1G70640 and ATTanz_1_2G14190 and ATTanz_1_2G29960 and ATTanz_1_3G30260 and ATTanz_1_3G46540 and ATTanz_1_4G28350 and AtCg00070 and AtCg00080 and AtCg00220 and AtCg00270 and AtCg00300 and AtCg00550 and AtCg00560 and AtCg00570 and AtCg00580 and AtCg00690 and AtCg00700
   KEGG R09503; MetaNetX MNXR112923

2777. photosystem II, EC 1.10.3.9
   2 H2O, water [chloroplast] + 4 H+, proton [chloroplast] + 4 Photon [chloroplast] + 2 Plastoquinone-9 [chloroplast] + 0.00847227 prot_G00024 [chloroplast] + 0.00585607 prot_G00137 [chloroplast] + 0.00852701 prot_G00232 [chloroplast] + 0.0043989 prot_G00284 [chloroplast] + 0.00411388 prot_G00503 [chloroplast] + 0.00354605 prot_G00579 [chloroplast] + 0.0105973 prot_G00800 [chloroplast] + 0.00334461 prot_G00816 [chloroplast] + 0.00721216 prot_G01079 [chloroplast] + 0.0170967 prot_G01601 [chloroplast] + 0.0033811 prot_G01684 [chloroplast] + 0.0266649 prot_G01698 [chloroplast] + 0.0118793 prot_G01761 [chloroplast] + 0.0144323 prot_P56761 [chloroplast] + 0.00342562 prot_P56779 [chloroplast] + 0.00150243 prot_P56781 [chloroplast] + 0.0025454 prot_P56782 [chloroplast] + 0.00239724 prot_P56790 [chloroplast] + 0.00163125 prot_P60129 [chloroplast] + 0.00139477 prot_P61839 [chloroplast] + 0.00161446 prot_P62095 [chloroplast] + 0.00152104 prot_P62100 [chloroplast] + 0.00138054 prot_P62109 [chloroplast] + 0.00172321 prot_P62113 [chloroplast] -> O2, oxygen [chloroplast] + 4 H+, proton [thylakoidLumen] + 2 Plastoquinol-9 [chloroplast]
   Genes: ATTanz_1_CG10540 and ATTanz_1_CG11030 and ATTanz_1_CG11570 and ATTanz_1_CG12230 and ATTanz_1_1G15490 and ATTanz_1_1G42390 and ATTanz_1_1G59910 and ATTanz_1_1G70640 and ATTanz_1_2G14190 and ATTanz_1_2G29960 and ATTanz_1_3G30260 and ATTanz_1_3G46540 and ATTanz_1_4G28350 and AtCg00070 and AtCg00080 and AtCg00220 and AtCg00270 and AtCg00300 and AtCg00550 and AtCg00560 and AtCg00570 and AtCg00580 and AtCg00690 and AtCg00700
   KEGG R09503; MetaNetX MNXR112923

Subsystem: Lightreactions